. (ModelSEED/MicrobiomeNotebooks): genome-scale metabolic model of Bacteroides thetaiotaomicron
File Bacteroides-thetaiotaomicron-VPI-5482-MAF-2 in the GitHub repository ModelSEED/MicrobiomeNotebooks.

The model has 1210 reactions, 1171 metabolites and 948 genes. Metabolites by compartment: cytosol 1096, extracellular 75.
The model file names no subsystems; reactions are grouped by the subsystem or pathway that their identifiers have in BiGG, VMH, KEGG or MetaCyc, so a group may be only a fragment of its pathway.

Subsystems (reactions, genes):
- Reactions with no subsystem: 260, 282
- Transport: 87, 111
- Exchange and demand reactions: 80, 0
- Purine metabolism: 70, 54
- Pyrimidine metabolism: 57, 32
- Fatty acid biosynthesis: 38, 19
- Arginine and proline metabolism: 25, 23
- Galactose metabolism: 24, 62
- Glycine, serine and threonine metabolism: 22, 22
- Alanine, aspartate and glutamate metabolism: 20, 44
- Cysteine and methionine metabolism: 19, 25
- Phenylalanine, tyrosine and tryptophan biosynthesis: 19, 18
- Pentose and glucuronate interconversions: 18, 23
- Folate biosynthesis: 17, 19
- Lipopolysaccharide biosynthesis: 17, 18
- Glycolysis / Gluconeogenesis: 16, 28
- Fructose and mannose metabolism: 16, 16
- Amino sugar and nucleotide sugar metabolism: 16, 29
- Nicotinate and nicotinamide metabolism: 16, 15
- Histidine metabolism: 15, 15
- Valine, leucine and isoleucine biosynthesis: 15, 11
- Lysine biosynthesis: 15, 10
- Pentose phosphate pathway: 14, 19
- Pantothenate and CoA biosynthesis: 13, 9
- Terpenoid backbone biosynthesis: 13, 10
- Methane metabolism: 11, 7
- Porphyrin and chlorophyll metabolism: 11, 5
- Vitamin B6 metabolism: 10, 8
- Riboflavin metabolism: 10, 6
- Thiamine metabolism: 10, 9
- One carbon pool by folate: 10, 9
- Starch and sucrose metabolism: 9, 24
- Citrate cycle (TCA cycle): 9, 9
- Glycerophospholipid metabolism: 9, 8
- biotin biosynthesis I: 9, 8
- Streptomycin biosynthesis: 8, 19
- Fatty Acid Degradation: 8, 1
- Propanoate metabolism: 8, 11
- Pyruvate metabolism: 8, 12
- Peptidoglycan biosynthesis: 7, 6
- Lysine degradation: 7, 4
- Biotin metabolism: 7, 6
- Ubiquinone and other terpenoid-quinone biosynthesis: 7, 13
- Valine, leucine and isoleucine degradation: 6, 7
- Glyoxylate and dicarboxylate metabolism: 6, 4
- methanofuran biosynthesis: 6, 0
- Benzoate degradation: 5, 1
- Tryptophan metabolism: 4, 2
- archaetidylserine and archaetidylethanolamine biosynthesis: 4, 0
- superpathway of chorismate metabolism: 3, 3
- Phenylalanine metabolism: 3, 9
- Phosphonate and phosphinate metabolism: 3, 3
- Nitrogen metabolism: 3, 2
- D-Glutamine and D-glutamate metabolism: 3, 3
- Butanoate metabolism: 3, 7
- beta-Alanine metabolism: 3, 3
- Taurine and hypotaurine metabolism: 2, 2
- Inositol phosphate metabolism: 2, 1
- Carbon fixation in photosynthetic organisms: 2, 4
- Aminobenzoate degradation: 2, 5
- Lipoic acid metabolism: 2, 1
- Sulfur metabolism: 2, 9
- Glutathione metabolism: 2, 6
- Tyrosine metabolism: 2, 1
- D-Alanine metabolism: 2, 2
- aerobic respiration I (cytochrome c): 2, 4
- long-chain fatty acid activation: 2, 5
- Glycerolipid metabolism: 2, 2
- thiazole biosynthesis II (aerobic bacteria): 2, 2
- superpathway of fucose and rhamnose degradation: 2, 3
- archaetidylinositol biosynthesis: 2, 1
- coenzyme M biosynthesis I: 2, 0
- methylglyoxal degradation VI: 1, 1
- superpathway of (Kdo)2-lipid A biosynthesis: 1, 1
- D-arabinose degradation II: 1, 1
- 2-deoxy-D-glucose 6-phosphate degradation: 1, 1
- Steroid hormone biosynthesis: 1, 19
- L-lysine biosynthesis I: 1, 1
- superoxide radicals degradation: 1, 1
- rubber biosynthesis: 1, 1
- heterolactic fermentation: 1, 1
- superpathway of methylglyoxal degradation: 1, 1
- vancomycin resistance I: 1, 1
- acetoin degradation: 1, 1
- ophiobolin F biosynthesis: 1, 1
- enterobacterial common antigen biosynthesis: 1, 3
- phenylmercury acetate degradation: 1, 1
- L-methionine salvage from L-homocysteine: 1, 1
- pyruvate to cytochrome bo oxidase electron transfer: 1, 2
- Carbon fixation pathways in prokaryotes: 1, 2
- Styrene degradation: 1, 1
- superpathway of histidine, purine, and pyrimidine biosynthesis: 1, 2
- 9-decynoate biosynthesis: 1, 1
- muropeptide degradation: 1, 1
- sedoheptulose bisphosphate bypass: 1, 3
- superpathway of purine nucleotides de novo biosynthesis II: 1, 1
- pentose phosphate pathway (oxidative branch) I: 1, 1
- Sphingolipid metabolism: 1, 1
- lactate biosynthesis (archaea): 1, 1
- base-degraded thiamine salvage: 1, 1
- pyruvate fermentation to acetate and lactate I: 1, 1
- superpathway of branched chain amino acid biosynthesis: 1, 2
- ATP biosynthesis: 1, 7
- thiamine diphosphate biosynthesis I (E. coli): 1, 1
- biotin biosynthesis II: 1, 1
- thiazole biosynthesis I (facultative anaerobic bacteria): 1, 1
- methylerythritol phosphate pathway I: 1, 1
- UDP-N-acetyl-beta-L-fucosamine biosynthesis: 1, 1
- lipoate biosynthesis and incorporation III (Bacillus): 1, 1
- mycobacterial sulfolipid biosynthesis: 1, 1
- Entner-Doudoroff pathway III (semi-phosphorylative): 1, 1
- thioredoxin pathway: 1, 1
- glycogen degradation I: 1, 2
- thiazole component of thiamine diphosphate biosynthesis I: 1, 1
- tetrahydromethanopterin biosynthesis: 1, 1
- phosphopantothenate biosynthesis III (archaebacteria): 1, 1
- aminopropanol phosphate biosynthesis II: 1, 0
- L-lysine degradation VII: 1, 0

Biomass reaction GramNegativeBiomass: 0.0332 DNA + 0.6256 Protein + 0.2202 mRNA + 0.00548423 CoM + 0.00548423 5-O-({[(2S)-1-{[(1S)-1-carboxylato-4-{[(1S)-1-carboxylato-4-{[(1S)-1,3-dicarboxylatopropyl]amino}-4-oxobutyl]amino}-4-oxobutyl]amino}-1-oxopropan-2-yl]oxy}phosphinato)-1-deoxy-1-(8-hydroxy-2,4-dioxo-2H-pyrimido[4,5-b]quinolin-3-id-10(4H)-yl)-D-ribitol + 0.00548423 Calomide + 0.00548423 HTP + 0.00548423 Tetrahydrofolate + 0.00548423 Acetyl-CoA + 0.00548423 CoA + 0.00548423 NAD + 0.00548423 NADH + 0.00548423 NADP + 0.00548423 NADPH + 0.00548423 Succinyl-CoA + 0.00548423 methanofuran b + 0.00548423 Putrescine + 0.00548423 Spermidine + 0.00548423 ACP + 0.0106068 2,3-bis-O-geranylgeranyl-sn-glycero-1-phosphoethanolamine + 0.0106068 (2S)-2,3-bis{[(3R,7R,11R)-3,7,11,15-tetramethylhexadecyl]oxy}propyl (1S,2R,3S,4S,5R,6R)-2,3,4,6-tetrahydroxy-5-(phosphonatooxy)cyclohexyl phosphate + 0.0106068 2,3-O-diphytanyl-sn-glycero-1-phospho-myo-inositol + 0.0106068 2,3-O-phytanyl-sn-glycero-1-phosphoethanolamine + 0.0106068 (2S,8S,12E,16E,20E)-2-azaniumyl-13,17,21,25-tetramethyl-5-oxido-8-{[(2E,6E,10E)-3,7,11,15-tetramethylhexadeca-2,6,10,14-tetraen-1-yl]oxy}-4,6,10-trioxa-5-phosphahexacosa-12,16,20,24-tetraen-1-oate 5-oxide + 0.0106068 (2S,8S,13R,17R,21R)-2-azaniumyl-13,17,21,25-tetramethyl-5-oxido-8-{[(3R,7R,11R)-3,7,11,15-tetramethylhexadecyl]oxy}-4,6,10-trioxa-5-phosphahexacosan-1-oate 5-oxide + 0.00432681 UDP-glucose + 0.00432681 UDP-galactose + 0.00432681 UDP-N-acetyl-D-galactosamine + 0.00432681 UDPglucuronate + 40 ATP + 40 H2O => 0.00548423 Dimethylbenzimidazole + 0.00548423 Cobinamide + 39.9945 ADP + 0.00548423 apo-ACP + 39.9945 Phosphate + 40 H+ + Biomass